1437007.3 (emmamglass/PATHGENN): genome-scale metabolic model of Streptococcus pyogenes STAB902
File 1437007.3.sbml in the GitHub repository emmamglass/PATHGENN.

The model has 874 reactions, 950 metabolites and 575 genes. Metabolites by compartment: cytosol 902, extracellular 48.
The model file names no subsystems; reactions are grouped by the subsystem or pathway that their identifiers have in BiGG, VMH, KEGG or MetaCyc, so a group may be only a fragment of its pathway.

Subsystems (reactions, genes):
- Reactions with no subsystem: 84, 73
- Purine metabolism: 75, 69
- Pyrimidine metabolism: 63, 48
- Exchange and demand reactions: 49, 0
- Transport: 41, 0
- Fatty acid biosynthesis: 37, 13
- Glycolysis / Gluconeogenesis: 24, 30
- Metabolism of xenobiotics by cytochrome P450: 21, 5
- Cysteine and methionine metabolism: 17, 19
- Galactose metabolism: 16, 31
- Pentose phosphate pathway: 15, 20
- One carbon pool by folate: 15, 11
- Phenylalanine, tyrosine and tryptophan biosynthesis: 14, 19
- Nicotinate and nicotinamide metabolism: 13, 16
- Terpenoid backbone biosynthesis: 13, 11
- Arginine and proline metabolism: 13, 14
- Folate biosynthesis: 12, 9
- Alanine, aspartate and glutamate metabolism: 12, 14
- Starch and sucrose metabolism: 12, 15
- Amino sugar and nucleotide sugar metabolism: 12, 13
- Phenylalanine metabolism: 11, 12
- Glycerophospholipid metabolism: 11, 9
- Pantothenate and CoA biosynthesis: 10, 7
- Valine, leucine and isoleucine degradation: 10, 3
- Pyruvate metabolism: 9, 19
- Fructose and mannose metabolism: 9, 16
- Drug metabolism - other enzymes: 9, 10
- Fatty acid elongation: 9, 5
- Ubiquinone and other terpenoid-quinone biosynthesis: 8, 3
- Glycine, serine and threonine metabolism: 7, 10
- Chloroalkane and chloroalkene degradation: 7, 5
- Methane metabolism: 7, 6
- Streptomycin biosynthesis: 7, 11
- Lysine biosynthesis: 7, 9
- Peptidoglycan biosynthesis: 7, 8
- Pentose and glucuronate interconversions: 6, 8
- Butanoate metabolism: 6, 6
- Porphyrin and chlorophyll metabolism: 6, 9
- Tyrosine metabolism: 5, 3
- Limonene and pinene degradation: 5, 3
- Propanoate metabolism: 5, 10
- Chlorocyclohexane and chlorobenzene degradation: 5, 3
- Vitamin B6 metabolism: 5, 3
- Histidine metabolism: 5, 6
- Glycerolipid metabolism: 5, 8
- Selenocompound metabolism: 5, 13
- Sulfur metabolism: 4, 4
- Glutathione metabolism: 4, 4
- Aminobenzoate degradation: 4, 10
- Drug metabolism - cytochrome P450: 4, 4
- Inositol phosphate metabolism: 4, 3
- Riboflavin metabolism: 4, 8
- Fatty Acid Degradation: 3, 7
- Thiamine metabolism: 3, 3
- Glyoxylate and dicarboxylate metabolism: 3, 4
- Xylene degradation: 3, 3
- Benzoate degradation: 3, 3
- Nitrogen metabolism: 3, 6
- D-Alanine metabolism: 3, 4
- Synthesis and degradation of ketone bodies: 3, 4
- D-Glutamine and D-glutamate metabolism: 3, 4
- Nitrotoluene degradation: 3, 2
- Arachidonic acid metabolism: 2, 2
- Aminoacyl-tRNA biosynthesis: 2, 3
- Ascorbate and aldarate metabolism: 2, 9
- Naphthalene degradation: 2, 3
- Sphingolipid metabolism: 2, 2
- Taurine and hypotaurine metabolism: 2, 3
- Styrene degradation: 2, 5
- Lysine degradation: 2, 5
- Lipoic acid metabolism: 2, 3
- Tryptophan metabolism: 2, 4
- Cyanoamino acid metabolism: 2, 2
- Phenylpropanoid biosynthesis: 2, 3
- Carbon fixation in photosynthetic organisms: 2, 3
- Biotin metabolism: 2, 1
- Valine, leucine and isoleucine biosynthesis: 2, 1
- capsaicin biosynthesis: 2, 0
- pyoverdine I biosynthesis: 2, 0
- Retinol metabolism: 1, 3
- lactose degradation II: 1, 1
- Glycosphingolipid biosynthesis - ganglio series: 1, 2
- Citrate cycle (TCA cycle): 1, 2
- Caprolactam degradation: 1, 2
- Biosynthesis of vancomycin group antibiotics: 1, 1
- Biosynthesis of unsaturated fatty acids: 1, 2
- pyruvate fermentation to acetate and lactate I: 1, 4
- superpathway of cytosolic glycolysis (plants), pyruvate dehydrogenase and TCA cycle: 1, 1
- glycerol degradation V: 1, 3
- superpathway of seleno-compound metabolism: 1, 1
- Biosynthesis of ansamycins: 1, 2
- N-Glycan biosynthesis: 1, 4
- trehalose degradation I (low osmolarity): 1, 1
- Steroid hormone biosynthesis: 1, 1
- beta-Alanine metabolism: 1, 1
- unsaturated, even numbered fatty acid beta-oxidation: 1, 1
- molybdenum cofactor biosynthesis: 1, 2
- enterobacterial common antigen biosynthesis: 1, 1
- citrate lyase activation: 1, 3
- cyanate degradation: 1, 1
- Lipopolysaccharide biosynthesis: 1, 1
- iron reduction and absorption: 1, 0
- Tropane, piperidine and pyridine alkaloid biosynthesis: 1, 0
- toluene degradation IV (aerobic) (via catechol): 1, 0
- nitrate reduction V (assimilatory): 1, 0
- orthanilate degradation: 1, 0
- Bisphenol degradation: 1, 0
- assimilatory sulfate reduction II: 1, 0
- superpathway of branched chain amino acid biosynthesis: 1, 0
- L-lysine degradation XI (mammalian): 1, 0
- nitrate reduction I (denitrification): 1, 0
- rubber biosynthesis: 1, 0
- poly(ribitol phosphate) wall teichoic acid biosynthesis I (B. subtilis): 1, 0
- L-methionine biosynthesis IV (archaea): 1, 0
- 4-aminophenol degradation: 1, 0
- L-lysine biosynthesis I: 1, 0
- 2-amino-3-carboxymuconate semialdehyde degradation to glutaryl-CoA: 1, 0
- nitrogen fixation I (ferredoxin): 1, 0
- nitrite-dependent anaerobic methane oxidation: 1, 0
- nitrogen fixation II (flavodoxin): 1, 0
- hydrogen production I: 1, 0

Biomass reaction Biomass Reaction: 0.4 Protein biosynthesis + 0.15 RNA transcription + 0.05 DNA replication + 0.05 Lipid + 0.2 Cell Wall polymer + 0.2 Cofactor Pool + 20 H2O + 20 ATP => Biomass + 20 ADP + 20 Phosphate